One subsystem of tarmodelcandida_based on seq (hongzhonglu/AlphaGEM), a genome-scale metabolic model of an organism or community that the file does not name: 26 reactions and 26 genes.

reaction | equation | compartment | EC | gene rule | PMID
alpha 1,2-mannosyltransferase | beta-D-mannosyldiacetylchitobiosyldiphosphodolichol + GDP-alpha-D-mannose + H+ -> alpha-D-mannosyl-beta-D-mannosyldiacetylchitobiosyldiphosphodolichol + GDP | Golgi apparatus | 2.4.1.- | Q59QH4 or A0A1D8PH51 or P46592 | 14752117, 21623372, 8631921, 9020857
beta-1,4 mannosyltransferase | GDP-alpha-D-mannose + N,N'-diacetylchitobiosyldiphosphodolichol -> beta-D-mannosyldiacetylchitobiosyldiphosphodolichol + GDP + H+ | cytosol | 2.4.1.142 | Q59Q79 | 6368538
dolichol kinase | CTP + dolichol + H+ -> CDP + dolichyl phosphate | cytosol | 2.7.1.108 | A0A1D8PJH3 | -
dolichyl-phosphate D-mannosyltransferase | dolichyl phosphate [cytosol] + GDP-alpha-D-mannose [cytosol] -> dolichyl D-mannosyl phosphate [er] + GDP [cytosol] + H+ [cytosol] | several | 2.4.1.83 | A0A1D8PEA2 | -
dolichyl-phosphate-mannose--protein mannosyltransferase | dolichyl D-mannosyl phosphate -> dolichyl phosphate + mannan | er | 2.4.1.109 | (Q5A688 and O74189) or O74189 or Q59X23 | -
UDP-N-acetyl-D-glucosamine:dolichyl-phosphate N-acetyl-D-glucosamine phosphotransferase | dolichyl phosphate + UDP-N-acetyl-alpha-D-glucosamine <-> N-Acetyl-D-glucosaminyldiphosphodolichol + UMP | er | 2.7.8.15 | A0A1D8PI58 | -
UDP-N-acetylglucosamine transferase subunit ALG14 (Asparagine-linked glycosylation protein 14) | UDP-N-acetyl-alpha-D-glucosamine + N-Acetyl-D-glucosaminyldiphosphodolichol <-> H+ + UDP + N,N'-Chitobiosyldiphosphodolichol | er | 2.4.1.141 | Q5A5N6 and Q5ABE5 | -
Dolichyl-diphosphate phosphohydrolase | H+ + H2O + Dolichyl diphosphate <-> dolichyl phosphate + phosphate | er | 3.6.1.43 | Q59VX6 | -
dolichyl beta-D-glucosyl phosphate:D-Glc-alpha-(1->3)-D-Glc-alpha-(1->3)-D-Man-alpha-(1->2)-D-Man-alpha-(1->2)-D-Man-alpha-(1->3)-[D-Man-alpha-(1->2)-D-Man-alpha-(1->3)-[D-Man-alpha-(1->2)-D-Man-alpha-(1->6)]-D-Man-alpha-(1->6)]-D-Man-beta-(1->4)-D-GlcNAc-beta-(1->4)-D-GlcNAc-diphosphodolichol alpha-1,2-glucosyltransferase | H+ + Dolichyl beta-D-glucosyl phosphate + G10599 <-> dolichyl phosphate + G00008 | er | 2.4.1.256 | Q59YV2 | -
Alpha-1,2-mannosyltransferase ALG9 (EC 2.4.1.259) (EC 2.4.1.261) (Asparagine-linked glycosylation protein 9) (Dol-P-Man:Man(6)GlcNAc(2)-PP-Dol alpha-1,2-mannosyltransferase) (Dol-P-Man:Man(8)GlcNAc(2)-PP-Dol alpha-1,2-mannosyltransferase) | dolichyl D-mannosyl phosphate + G10595 <-> dolichyl phosphate + G10596 | er | 2.4.1.259, 2.4.1.261 | A0A1D8PE04 | -
Alpha-1,2-mannosyltransferase ALG9 (EC 2.4.1.259) (EC 2.4.1.261) (Asparagine-linked glycosylation protein 9) (Dol-P-Man:Man(6)GlcNAc(2)-PP-Dol alpha-1,2-mannosyltransferase) (Dol-P-Man:Man(8)GlcNAc(2)-PP-Dol alpha-1,2-mannosyltransferase) | dolichyl D-mannosyl phosphate + G10597 <-> dolichyl phosphate + G00007 | er | 2.4.1.259, 2.4.1.261 | A0A1D8PE04 | -
Dol-P-Man:Man(7)GlcNAc(2)-PP-Dol alpha-1,6-mannosyltransferase (EC 2.4.1.260) (Asparagine-linked glycosylation protein 12) (Dolichyl-P-Man:Man(7)GlcNAc(2)-PP-dolichyl-alpha-1,6-mannosyltransferase) (Extracellular mutant protein 39) (Mannosyltransferase ALG12) | dolichyl D-mannosyl phosphate + G10596 <-> dolichyl phosphate + G10597 | er | 2.4.1.260 | Q5A5B6 | -
dolichyl beta-D-glucosyl phosphate:D-Man-alpha-(1->2)-D-Man-alpha-(1->2)-D-Man-alpha-(1->3)-[D-Man-alpha-(1->2)-D-Man-alpha-(1->3)-[D-Man-alpha-(1->2)-D-Man-alpha-(1->6)]-D-Man-alpha-(1->6)]-D-Man-beta-(1->4)-D-GlcNAc-beta-(1->4)-D-GlcNAc-diphosphodolichol alpha-1,3-glucosyltransferase | H+ + Dolichyl beta-D-glucosyl phosphate + G00007 <-> dolichyl phosphate + G10598 | er | 2.4.1.267 | A0A1D8PTC1 | -
dolichyl beta-D-glucosyl phosphate:D-Glc-alpha-(1->3)-D-Man-alpha-(1->2)-D-Man-alpha-(1->2)-D-Man-alpha-(1->3)-[D-Man-alpha-(1->2)-D-Man-alpha-(1->3)-[D-Man-alpha-(1->2)-D-Man-alpha-(1->6)]-D-Man-alpha-(1->6)]-D-Man-beta-(1->4)-D-GlcNAc-beta-(1->4)-D-GlcNAc-diphosphodolichol alpha-1,3-glucosyltransferase | H+ + Dolichyl beta-D-glucosyl phosphate + G10598 <-> dolichyl phosphate + G10599 | er | 2.4.1.265 | Q5AJD2 | -
UDPglucose:dolichyl-phosphate beta-D-glucosyltransferase | dolichyl phosphate + UDP-D-glucose <-> 2 H+ + UDP + Dolichyl beta-D-glucosyl phosphate | er | 2.4.1.117 | A0A1D8PSA5 | -
Dolichyl-diphosphooligosaccharide--protein glycosyltransferase subunit STT3 (Oligosaccharyl transferase subunit STT3) (EC 2.4.99.18) | Protein asparagine + G00008 <-> H+ + Dolichyl diphosphate + G00009 | er | 2.4.99.18 | Q5ALU8 | -
Mannosyl-oligosaccharide glucosidase (EC 3.2.1.106) (Processing A-glucosidase I) (Glucosidase I) | H2O + G00009 <-> G00171 + D-glucose | er | 3.2.1.106 | A0A1D8PMH9 | -
Glucosidase 2 subunit alpha (EC 3.2.1.84) (Alpha-glucosidase II subunit alpha) (Glucosidase II subunit alpha) (Reversal of TOR2 lethality protein 2) | H2O + G00171 <-> D-glucose + G00010 | er | 3.2.1.84 | Q5A4X3 | -
Glucosidase 2 subunit alpha (EC 3.2.1.84) (Alpha-glucosidase II subunit alpha) (Glucosidase II subunit alpha) (Reversal of TOR2 lethality protein 2) | H2O + G00010 <-> D-glucose + G00011 | er | 3.2.1.84 | Q5A4X3 | -
Endoplasmic reticulum mannosyl-oligosaccharide 1,2-alpha-mannosidase (EC 3.2.1.113) (ER alpha-1,2-mannosidase) (Man(9)-alpha-mannosidase) | 4 H2O + G00011 <-> G00012 + 4 D-mannose | er | 3.2.1.113, 3.2.1.- | A0A1D8PD38 | -
alpha 1,2-mannosyloligosaccharide alpha-D-mannohydrolase | H2O + G00011 <-> G10694 + D-mannose | er | 3.2.1.113, 3.2.1.- | A0A1D8PD38 | -
Initiation-specific alpha-1,6-mannosyltransferase (EC 2.4.1.232) (Outer chain elongation protein 1) | GDP-alpha-D-mannose + G10694 <-> H+ + GDP + G01813 | er | 2.4.1.232 | Q5A4E3 | -
Alpha-1,3/1,6-mannosyltransferase ALG2 (EC 2.4.1.132) (EC 2.4.1.257) (Asparagine-linked glycosylation protein 2) (GDP-Man:Man(1)GlcNAc(2)-PP-Dol alpha-1,3-mannosyltransferase) (GDP-Man:Man(1)GlcNAc(2)-PP-dolichol mannosyltransferase) (GDP-Man:Man(2)GlcNAc(2)-PP-Dol alpha-1,6-mannosyltransferase) | GDP-alpha-D-mannose + G00003 <-> H+ + GDP + G00004 | er | 2.4.1.132, 2.4.1.257 | Q59LF2 | -
GDP-D-mannose:D-Man-alpha-(1->3)-D-Man-beta-(1->4)-D-GlcNAc-beta-(1->4)-D-GlcNAc-diphosphodolichol alpha-6-mannosyltransferase | GDP-alpha-D-mannose + G00004 <-> H+ + GDP + G00005 | er | 2.4.1.132, 2.4.1.257 | Q59LF2 | -
GDP-mannose:glycolipid 1,2-alpha-D-mannosyltransferase | 2 GDP-alpha-D-mannose + G00005 <-> 2 H+ + 2 GDP + G10526 | er | 2.4.1.131 | Q59S72 | -
GDP-mannose:glycolipid 1,2-alpha-D-mannosyltransferase | 2 GDP-alpha-D-mannose + G10526 <-> 2 H+ + 2 GDP + G00006 | er | 2.4.1.131 | Q59S72 | -

Genes: Q59QH4, A0A1D8PH51, P46592, Q59Q79, A0A1D8PJH3, A0A1D8PEA2, Q5A688, O74189, Q59X23, Q5A5N6, Q5ABE5, Q5A4X3, A0A1D8PI58, Q5ALU8, A0A1D8PMH9, Q5A4E3, Q59LF2, Q59VX6, Q59YV2, A0A1D8PD38, Q59S72, A0A1D8PE04, Q5A5B6, A0A1D8PTC1, Q5AJD2, A0A1D8PSA5

Subsystem: N-glycan biosynthesis